Cardiolipin Biosynthesis CL(12:0/i-12:0/20:0/22:0) (SMP0267185)

Organism: Mus musculus
Category: Metabolite Pathway / Metabolic

Summary:
Cardiolipin (CL) is an important component of the inner mitochondrial membrane where it constitutes about 20% of the total lipid composition. It is essential for the optimal function of numerous enzymes that are involved in mitochondrial energy metabolism (Wikipedia). Cardiolipin biosynthesis occurs mainly in the mitochondria, but there also exists an alternative synthesis route for CDP-diacylglycerol that takes place in the endoplasmic reticulum. This second route may supplement this pathway. All membrane-localized enzymes are coloured dark green in the image. First, dihydroxyacetone phosphate (or glycerone phosphate) from glycolysis is used by the cytosolic enzyme glycerol-3-phosphate dehydrogenase [NAD(+)] to synthesize sn-glycerol 3-phosphate. Second, the mitochondrial outer membrane enzyme glycerol-3-phosphate acyltransferase esterifies an acyl-group to the sn-1 position of sn-glycerol 3-phosphate to form 1-acyl-sn-glycerol 3-phosphate (lysophosphatidic acid or LPA). Third, the enzyme 1-acyl-sn-glycerol-3-phosphate acyltransferase converts LPA into phosphatidic acid (PA or 1,2-diacyl-sn-glycerol 3-phosphate) by esterifying an acyl-group to the sn-2 position of the glycerol backbone. PA is then transferred to the inner mitochondrial membrane to continue cardiolipin synthesis. Fourth, magnesium-dependent phosphatidate cytidylyltransferase catalyzes the conversion of PA into CDP-diacylglycerol. Fifth, CDP-diacylglycerol--glycerol-3-phosphate 3-phosphatidyltransferase synthesizes phosphatidylglycerophosphate (PGP). Sixth, phosphatidylglycerophosphatase and protein-tyrosine phosphatase dephosphorylates PGP to form phosphatidylglycerol (PG). Last, cardiolipin synthase catalyzes the synthesis of cardiolipin by transferring a phosphatidyl group from a second CDP-diacylglycerol to PG. It requires a divalent metal cation cofactor.

Proteins:
Glycerol-3-phosphate dehydrogenase [NAD(+)], cytoplasmic (Gpd1, P13707); Glycerol-3-phosphate dehydrogenase [NAD(+)], cytoplasmic (Gpd1, Q5DTS5); 1-Acyl-sn-glycerol-3-phosphate acyltransferase epsilon (Agpat5, Q9D1E8); 1-acyl-sn-glycerol-3-phosphate acyltransferase epsilon (Agpat5, Q8CGN6); Phosphatidate cytidylyltransferase 2 (Cds2, Q99L43); Phosphatidate cytidylyltransferase 2 (Cds2, Q6NSU1); CDP-diacylglycerol--glycerol-3-phosphate 3-phosphatidyltransferase, mitochondrial (Pgs1, Q8BHF7); CDP-diacylglycerol--glycerol-3-phosphate 3-phosphatidyltransferase, mitochondrial (Pgs1, Q8R4R7); Phosphatidylglycerophosphatase and protein-tyrosine phosphatase 1 (Ptpmt1, Q66GT5); Phosphatidylglycerophosphatase and protein-tyrosine phosphatase 1 (Ptpmt1, Q9D622); Glycerol-3-phosphate acyltransferase; Cardiolipin synthase

Genes in the diagram:
Gpam, Crls1

Metabolites:
CDP-DG(20:0/22:0); Coenzyme A; Cytidine monophosphate; Cytidine triphosphate; Dihydroxyacetone phosphate; Glycerol 3-phosphate; Hydrogen Ion; Isododecanoyl-CoA; Lauroyl-CoA; LysoPA(12:0/0:0); NAD; NADH; PG(16:0/16:0); Phosphate; Pyrophosphate; Water

Reactions among these elements:
1. Dihydroxyacetone phosphate + NADH => Glycerol 3-phosphate + NAD; enzyme: Glycerol-3-phosphate dehydrogenase [NAD(+)], cytoplasmic (Gpd1)
2. Lauroyl-CoA + Glycerol 3-phosphate => Coenzyme A + LysoPA(12:0/0:0); enzyme: Glycerol-3-phosphate acyltransferase (Gpam), glycerol-3-phosphate acyltransferase

References:
PMID 3027100, PMID 3755721, PMID 3015943, PMID 1721057, PMID 16682971, PMID 16141072